One subsystem of Mergem of Mus musculus translated to metanetx (mergem v1.1.0) (natJimenez/eukaryo_methods), a genome-scale metabolic model of an organism or community that the file does not name: 11 reactions and 26 genes (part 3 of 12).
The model file names no subsystems; reactions are grouped by the subsystem or pathway that their identifiers have in BiGG, VMH, KEGG or MetaCyc, so a group may be only a fragment of its pathway.

(continued) 100772184) or (100774665 and 100758035 and 100768315 and 100765359 and 100769759 and 100762500 and 100765179 and 100754134 and 100754687 and 100752884 and 100756648 and 100763093 and 100772184) or (100774665 and 100758035 and 100768315 and 100765359 and 100769759 and 100762500 and 100773930 and 100754134 and 100754687 and 100752884 and 100755187 and 100756648 and 100772184) or (100774665 and 100758035 and 100768315 and 100765359 and 100769759 and 100762500 and 100773930 and 100754134 and 100754687 and 100752884 and 100755187 and 100756648 and 100772184) or (100758035 and 100756094 and 100768315 and 100769759 and 100762500 and 100763970 and 100773930 and 100754134 and 100754687 and 100752884 and 100755187 and 100756648 and 100772184) or (100774665 and 100758035 and 100768315 and 100769759 and 100762500 and 100763970 and 100765179 and 100754134 and 100754687 and 100752884 and 100756648 and 100763093 and 100772184) or (100758035 and 100756094 and 100768315 and 100769759 and 100762500 and 100763970 and 100773930 and 100754134 and 100754687 and 100752884 and 100755187 and 100756648 and 100772184) or (100758035 and 100756094 and 100768315 and 100765359 and 100769759 and 100762500 and 100754134 and 100754687 and 100752884 and 100755187 and 100756648 and 100763093 and 100772184) or (100774665 and 100758035 and 100768315 and 100765359 and 100769759 and 100762500 and 100765179 and 100773930 and 100754134 and 100754687 and 100752884 and 100756648 and 100772184) or (100774665 and 100758035 and 100768315 and 100769759 and 100762500 and 100765179 and 100773930 and 100754134 and 100754687 and 100752884 and 100756648 and 100774299 and 100772184) or (100758035 and 100756094 and 100768315 and 100765359 and 100769759 and 100762500 and 100765179 and 100754134 and 100754687 and 100752884 and 100756648 and 100763093 and 100772184) or (100758035 and 100756094 and 100768315 and 100765359 and 100769759 and 100762500 and 100773930 and 100754134 and 100754687 and 100752884 and 100755187 and 100756648 and 100772184) or (100774665 and 100758035 and 100768315 and 100769759 and 100762500 and 100763970 and 100765179 and 100773930 and 100754134 and 100754687 and 100752884 and 100756648 and 100772184) or (100774665 and 100758035 and 100768315 and 100765359 and 100769759 and 100762500 and 100765179 and 100773930 and 100754134 and 100754687 and 100752884 and 100756648 and 100772184) or (100758035 and 100756094 and 100768315 and 100769759 and 100762500 and 100763970 and 100773930 and 100754134 and 100754687 and 100752884 and 100755187 and 100756648 and 100772184) or (100758035 and 100756094 and 100768315 and 100765359 and 100769759 and 100762500 and 100773930 and 100754134 and 100754687 and 100752884 and 100755187 and 100756648 and 100772184) or (100774665 and 100758035 and 100768315 and 100769759 and 100762500 and 100763970 and 100773930 and 100754134 and 100754687 and 100752884 and 100755187 and 100756648 and 100772184) or (100758035 and 100756094 and 100768315 and 100765359 and 100769759 and 100762500 and 100765179 and 100773930 and 100754134 and 100754687 and 100752884 and 100756648 and 100772184) or (100774665 and 100758035 and 100768315 and 100765359 and 100769759 and 100762500 and 100765179 and 100773930 and 100754134 and 100754687 and 100752884 and 100756648 and 100772184) or (100758035 and 100756094 and 100768315 and 100769759 and 100762500 and 100765179 and 100773930 and 100754134 and 100754687 and 100752884 and 100756648 and 100774299 and 100772184) or (100758035 and 100756094 and 100768315 and 100769759 and 100762500 and 100763970 and 100765179 and 100754134 and 100754687 and 100752884 and 100756648 and 100763093 and 100772184) or (100758035 and 100756094 and 100768315 and 100769759 and 100762500 and 100763970 and 100765179 and 100754134 and 100754687 and 100752884 and 100756648 and 100763093 and 100772184) or (100758035 and 100756094 and 100768315 and 100765359 and 100769759 and 100762500 and 100773930 and 100754134 and 100754687 and 100752884 and 100755187 and 100756648 and 100772184) or (100774665 and 100758035 and 100768315 and 100769759 and 100762500 and 100763970 and 100773930 and 100754134 and 100754687 and 100752884 and 100755187 and 100756648 and 100772184) or (100774665 and 100758035 and 100768315 and 100769759 and 100762500 and 100763970 and 100765179 and 100773930 and 100754134 and 100754687 and 100752884 and 100756648 and 100772184) or (100774665 and 100758035 and 100768315 and 100769759 and 100762500 and 100763970 and 100773930 and 100754134 and 100754687 and 100752884 and 100755187 and 100756648 and 100772184) or (100758035 and 100756094 and 100768315 and 100769759 and 100762500 and 100763970 and 100765179 and 100773930 and 100754134 and 100754687 and 100752884 and 100756648 and 100772184) or (100774665 and 100758035 and 100768315 and 100769759 and 100762500 and 100763970 and 100765179 and 100773930 and 100754134 and 100754687 and 100752884 and 100756648 and 100772184) or (100758035 and 100756094 and 100768315 and 100765359 and 100769759 and 100762500 and 100765179 and 100754134 and 100754687 and 100752884 and 100756648 and 100763093 and 100772184) or (100774665 and 100758035 and 100768315 and 100769759 and 100762500 and 100763970 and 100754134 and 100754687 and 100752884 and 100755187 and 100756648 and 100763093 and 100772184) or (100774665 and 100758035 and 100768315 and 100769759 and 100762500 and 100765179 and 100754134 and 100754687 and 100752884 and 100756648 and 100774299 and 100763093 and 100772184) or (100774665 and 100758035 and 100768315 and 100765359 and 100769759 and 100762500 and 100765179 and 100773930 and 100754134 and 100754687 and 100752884 and 100756648 and 100772184) or (100758035 and 100756094 and 100768315 and 100769759 and 100762500 and 100763970 and 100765179 and 100773930 and 100754134 and 100754687 and 100752884 and 100756648 and 100772184) or (100758035 and 100756094 and 100768315 and 100765359 and 100769759 and 100762500 and 100773930 and 100754134 and 100754687 and 100752884 and 100755187 and 100756648 and 100772184) or (100774665 and 100758035 and 100768315 and 100769759 and 100762500 and 100763970 and 100754134 and 100754687 and 100752884 and 100755187 and 100756648 and 100763093 and 100772184) or (100774665 and 100758035 and 100768315 and 100769759 and 100762500 and 100763970 and 100773930 and 100754134 and 100754687 and 100752884 and 100755187 and 100756648 and 100772184) or (100774665 and 100758035 and 100768315 and 100765359 and 100769759 and 100762500 and 100773930 and 100754134 and 100754687 and 100752884 and 100755187 and 100756648 and 100772184) or (100774665 and 100758035 and 100768315 and 100765359 and 100769759 and 100762500 and 100773930 and 100754134 and 100754687 and 100752884 and 100755187 and 100756648 and 100772184) or (100774665 and 100758035 and 100768315 and 100769759 and 100762500 and 100763970 and 100773930 and 100754134 and 100754687 and 100752884 and 100755187 and 100756648 and 100772184) or (100774665 and 100758035 and 100768315 and 100769759 and 100762500 and 100763970 and 100765179 and 100773930 and 100754134 and 100754687 and 100752884 and 100756648 and 100772184) or (100774665 and 100758035 and 100768315 and 100769759 and 100762500 and 100773930 and 100754134 and 100754687 and 100752884 and 100755187 and 100756648 and 100774299 and 100772184) or (100758035 and 100756094 and 100768315 and 100765359 and 100769759 and 100762500 and 100773930 and 100754134 and 100754687 and 100752884 and 100755187 and 100756648 and 100772184) or (100774665 and 100758035 and 100768315 and 100769759 and 100762500 and 100763970 and 100754134 and 100754687 and 100752884 and 100755187 and 100756648 and 100763093 and 100772184) or (100774665 and 100758035 and 100768315 and 100769759 and 100762500 and 100754134 and 100754687 and 100752884 and 100755187 and 100756648 and 100774299 and 100763093 and 100772184) or (100758035 and 100756094 and 100768315 and 100769759 and 100762500 and 100763970 and 100765179 and 100773930 and 100754134 and 100754687 and 100752884 and 100756648 and 100772184) or (100758035 and 100756094 and 100768315 and 100769759 and 100762500 and 100763970 and 100773930 and 100754134 and 100754687 and 100752884 and 100755187 and 100756648 and 100772184) or (100774665 and 100758035 and 100768315 and 100769759 and 100762500 and 100763970 and 100773930 and 100754134 and 100754687 and 100752884 and 100755187 and 100756648 and 100772184) or (100774665 and 100758035 and 100768315 and 100769759 and 100762500 and 100765179 and 100773930 and 100754134 and 100754687 and 100752884 and 100756648 and 100774299 and 100772184) or (100758035 and 100756094 and 100768315 and 100765359 and 100769759 and 100762500 and 100765179 and 100773930 and 100754134 and 100754687 and 100752884 and 100756648 and 100772184) or (100758035 and 100756094 and 100768315 and 100769759 and 100762500 and 100763970 and 100773930 and 100754134 and 100754687 and 100752884 and 100755187 and 100756648 and 100772184) or (100774665 and 100758035 and 100768315 and 100765359 and 100769759 and 100762500 and 100754134 and 100754687 and 100752884 and 100755187 and 100756648 and 100763093 and 100772184) or (100774665 and 100758035 and 100768315 and 100769759 and 100762500 and 100765179 and 100754134 and 100754687 and 100752884 and 100756648 and 100774299 and 100763093 and 100772184) or (100774665 and 100758035 and 100768315 and 100769759 and 100762500 and 100773930 and 100754134 and 100754687 and 100752884 and 100755187 and 100756648 and 100774299 and 100772184) or (100758035 and 100756094 and 100768315 and 100769759 and 100762500 and 100763970 and 100773930 and 100754134 and 100754687 and 100752884 and 100755187 and 100756648 and 100772184) or (100758035 and 100756094 and 100768315 and 100769759 and 100762500 and 100765179 and 100773930 and 100754134 and 100754687 and 100752884 and 100756648 and 100774299 and 100772184) or (100758035 and 100756094 and 100768315 and 100769759 and 100762500 and 100763970 and 100754134 and 100754687 and 100752884 and 100755187 and 100756648 and 100763093 and 100772184) or (100758035 and 100756094 and 100768315 and 100765359 and 100769759 and 100762500 and 100765179 and 100773930 and 100754134 and 100754687 and 100752884 and 100756648 and 100772184) or (100758035 and 100756094 and 100768315 and 100769759 and 100762500 and 100765179 and 100754134 and 100754687 and 100752884 and 100756648 and 100774299 and 100763093 and 100772184) or (100774665 and 100758035 and 100768315 and 100769759 and 100762500 and 100763970 and 100754134 and 100754687 and 100752884 and 100755187 and 100756648 and 100763093 and 100772184) or (100774665 and 100758035 and 100768315 and 100769759 and 100762500 and 100763970 and 100765179 and 100754134 and 100754687 and 100752884 and 100756648 and 100763093 and 100772184) or (100774665 and 100758035 and 100768315 and 100765359 and 100769759 and 100762500 and 100754134 and 100754687 and 100752884 and 100755187 and 100756648 and 100763093 and 100772184) or (100774665 and 100758035 and 100768315 and 100769759 and 100762500 and 100763970 and 100765179 and 100754134 and 100754687 and 100752884 and 100756648 and 100763093 and 100772184) or (100774665 and 100758035 and 100768315 and 100769759 and 100762500 and 100763970 and 100773930 and 100754134 and 100754687 and 100752884 and 100755187 and 100756648 and 100772184) or (100758035 and 100756094 and 100768315 and 100769759 and 100762500 and 100763970 and 100765179 and 100773930 and 100754134 and 100754687 and 100752884 and 100756648 and 100772184) or (100758035 and 100756094 and 100768315 and 100769759 and 100762500 and 100765179 and 100754134 and 100754687 and 100752884 and 100756648 and 100774299 and 100763093 and 100772184) or (100774665 and 100758035 and 100768315 and 100769759 and 100762500 and 100763970 and 100765179 and 100773930 and 100754134 and 100754687 and 100752884 and 100756648 and 100772184) or (100774665 and 100758035 and 100768315 and 100769759 and 100762500 and 100763970 and 100765179 and 100754134 and 100754687 and 100752884 and 100756648 and 100763093 and 100772184) or (100758035 and 100756094 and 100768315 and 100769759 and 100762500 and 100773930 and 100754134 and 100754687 and 100752884 and 100755187 and 100756648 and 100774299 and 100772184) or (100758035 and 100756094 and 100768315 and 100769759 and 100762500 and 100773930 and 100754134 and 100754687 and 100752884 and 100755187 and 100756648 and 100774299 and 100772184) or (100758035 and 100756094 and 100768315 and 100765359 and 100769759 and 100762500 and 100765179 and 100773930 and 100754134 and 100754687 and 100752884 and 100756648 and 100772184) or (100758035 and 100756094 and 100768315 and 100769759 and 100762500 and 100763970 and 100754134 and 100754687 and 100752884 and 100755187 and 100756648 and 100763093 and 100772184) or (100758035 and 100756094 and 100768315 and 100769759 and 100762500 and 100773930 and 100754134 and 100754687 and 100752884 and 100755187 and 100756648 and 100774299 and 100772184) or (100774665 and 100758035 and 100768315 and 100769759 and 100762500 and 100773930 and 100754134 and 100754687 and 100752884 and 100755187 and 100756648 and 100774299 and 100772184) or (100758035 and 100756094 and 100768315 and 100769759 and 100762500 and 100754134 and 100754687 and 100752884 and 100755187 and 100756648 and 100774299 and 100763093 and 100772184) or (100774665 and 100758035 and 100768315 and 100765359 and 100769759 and 100762500 and 100765179 and 100754134 and 100754687 and 100752884 and 100756648 and 100763093 and 100772184) or (100758035 and 100756094 and 100768315 and 100765359 and 100769759 and 100762500 and 100754134 and 100754687 and 100752884 and 100755187 and 100756648 and 100763093 and 100772184) or (100758035 and 100756094 and 100768315 and 100769759 and 100762500 and 100763970 and 100765179 and 100773930 and 100754134 and 100754687 and 100752884 and 100756648 and 100772184) or (100758035 and 100756094 and 100768315 and 100769759 and 100762500 and 100763970 and 100773930 and 100754134 and 100754687 and 100752884 and 100755187 and 100756648 and 100772184) or (100758035 and 100756094 and 100768315 and 100769759 and 100762500 and 100763970 and 100765179 and 100754134 and 100754687 and 100752884 and 100756648 and 100763093 and 100772184) or (100758035 and 100756094 and 100768315 and 100769759 and 100762500 and 100763970 and 100773930 and 100754134 and 100754687 and 100752884 and 100755187 and 100756648 and 100772184) or (100774665 and 100758035 and 100768315 and 100769759 and 100762500 and 100763970 and 100765179 and 100773930 and 100754134 and 100754687 and 100752884 and 100756648 and 100772184) or (100758035 and 100756094 and 100768315 and 100769759 and 100762500 and 100773930 and 100754134 and 100754687 and 100752884 and 100755187 and 100756648 and 100774299 and 100772184) or (100758035 and 100756094 and 100768315 and 100765359 and 100769759 and 100762500 and 100765179 and 100754134 and 100754687 and 100752884 and 100756648 and 100763093 and 100772184) or (100774665 and 100758035 and 100768315 and 100769759 and 100762500 and 100763970 and 100773930 and 100754134 and 100754687 and 100752884 and 100755187 and 100756648 and 100772184) or (100774665 and 100758035 and 100768315 and 100765359 and 100769759 and 100762500 and 100765179 and 100754134 and 100754687 and 100752884 and 100756648 and 100763093 and 100772184) or (100758035 and 100756094 and 100768315 and 100765359 and 100769759 and 100762500 and 100765179 and 100773930 and 100754134 and 100754687 and 100752884 and 100756648 and 100772184) or (100774665 and 100758035 and 100768315 and 100769759 and 100762500 and 100773930 and 100754134 and 100754687 and 100752884 and 100755187 and 100756648 and 100774299 and 100772184) or (100774665 and 100758035 and 100768315 and 100765359 and 100769759 and 100762500 and 100773930 and 100754134 and 100754687 and 100752884 and 100755187 and 100756648 and 100772184) or (100774665 and 100758035 and 100768315 and 100769759 and 100762500 and 100763970 and 100765179 and 100773930 and 100754134 and 100754687 and 100752884 and 100756648 and 100772184) or (100774665 and 100758035 and 100768315 and 100769759 and 100762500 and 100763970 and 100773930 and 100754134 and 100754687 and 100752884 and 100755187 and 100756648 and 100772184) or (100774665 and 100758035 and 100768315 and 100765359 and 100769759 and 100762500 and 100765179 and 100754134 and 100754687 and 100752884 and 100756648 and 100763093 and 100772184) or (100774665 and 100758035 and 100768315 and 100769759 and 100762500 and 100763970 and 100765179 and 100773930 and 100754134 and 100754687 and 100752884 and 100756648 and 100772184) or (100774665 and 100758035 and 100768315 and 100765359 and 100769759 and 100762500 and 100773930 and 100754134 and 100754687 and 100752884 and 100755187 and 100756648 and 100772184) or (100758035 and 100756094 and 100768315 and 100765359 and 100769759 and 100762500 and 100773930 and 100754134 and 100754687 and 100752884 and 100755187 and 100756648 and 100772184) or (100774665 and 100758035 and 100768315 and 100769759 and 100762500 and 100765179 and 100754134 and 100754687 and 100752884 and 100756648 and 100774299 and 100763093 and 100772184) or (100758035 and 100756094 and 100768315 and 100769759 and 100762500 and 100763970 and 100765179 and 100773930 and 100754134 and 100754687 and 100752884 and 100756648 and 100772184) or (100774665 and 100758035 and 100768315 and 100769759 and 100762500 and 100763970 and 100765179 and 100773930 and 100754134 and 100754687 and 100752884 and 100756648 and 100772184) or (100758035 and 100756094 and 100768315 and 100769759 and 100762500 and 100763970 and 100773930 and 100754134 and 100754687 and 100752884 and 100755187 and 100756648 and 100772184) or (100758035 and 100756094 and 100768315 and 100769759 and 100762500 and 100763970 and 100754134 and 100754687 and 100752884 and 100755187 and 100756648 and 100763093 and 100772184) or (100774665 and 100758035 and 100768315 and 100769759 and 100762500 and 100763970 and 100773930 and 100754134 and 100754687 and 100752884 and 100755187 and 100756648 and 100772184) or (100758035 and 100756094 and 100768315 and 100769759 and 100762500 and 100765179 and 100773930 and 100754134 and 100754687 and 100752884 and 100756648 and 100774299 and 100772184) or (100774665 and 100758035 and 100768315 and 100769759 and 100762500 and 100763970 and 100773930 and 100754134 and 100754687 and 100752884 and 100755187 and 100756648 and 100772184) or (100774665 and 100758035 and 100768315 and 100765359 and 100769759 and 100762500 and 100754134 and 100754687 and 100752884 and 100755187 and 100756648 and 100763093 and 100772184) or (100758035 and 100756094 and 100768315 and 100765359 and 100769759 and 100762500 and 100765179 and 100773930 and 100754134 and 100754687 and 100752884 and 100756648 and 100772184) or (100774665 and 100758035 and 100768315 and 100769759 and 100762500 and 100763970 and 100765179 and 100754134 and 100754687 and 100752884 and 100756648 and 100763093 and 100772184) or (100758035 and 100756094 and 100768315 and 100769759 and 100762500 and 100763970 and 100754134 and 100754687 and 100752884 and 100755187 and 100756648 and 100763093 and 100772184) or (100758035 and 100756094 and 100768315 and 100769759 and 100762500 and 100754134 and 100754687 and 100752884 and 100755187 and 100756648 and 100774299 and 100763093 and 100772184) or (100774665 and 100758035 and 100768315 and 100769759 and 100762500 and 100763970 and 100765179 and 100773930 and 100754134 and 100754687 and 100752884 and 100756648 and 100772184) or (100774665 and 100758035 and 100768315 and 100769759 and 100762500 and 100773930 and 100754134 and 100754687 and 100752884 and 100755187 and 100756648 and 100774299 and 100772184) or (100758035 and 100756094 and 100768315 and 100765359 and 100769759 and 100762500 and 100773930 and 100754134 and 100754687 and 100752884 and 100755187 and 100756648 and 100772184) or (100758035 and 100756094 and 100768315 and 100765359 and 100769759 and 100762500 and 100754134 and 100754687 and 100752884 and 100755187 and 100756648 and 100763093 and 100772184) or (100774665 and 100758035 and 100768315 and 100769759 and 100762500 and 100765179 and 100773930 and 100754134 and 100754687 and 100752884 and 100756648 and 100774299 and 100772184) or (100758035 and 100756094 and 100768315 and 100769759 and 100762500 and 100765179 and 100773930 and 100754134 and 100754687 and 100752884 and 100756648 and 100774299 and 100772184) or (100774665 and 100758035 and 100768315 and 100765359 and 100769759 and 100762500 and 100765179 and 100773930 and 100754134 and 100754687 and 100752884 and 100756648 and 100772184) or (100758035 and 100756094 and 100768315 and 100765359 and 100769759 and 100762500 and 100754134 and 100754687 and 100752884 and 100755187 and 100756648 and 100763093 and 100772184) or (100774665 and 100758035 and 100768315 and 100769759 and 100762500 and 100763970 and 100765179 and 100773930 and 100754134 and 100754687 and 100752884 and 100756648 and 100772184) or (100758035 and 100756094 and 100768315 and 100769759 and 100762500 and 100763970 and 100773930 and 100754134 and 100754687 and 100752884 and 100755187 and 100756648 and 100772184) or (100774665 and 100758035 and 100768315 and 100769759 and 100762500 and 100765179 and 100773930 and 100754134 and 100754687 and 100752884 and 100756648 and 100774299 and 100772184) or (100774665 and 100758035 and 100768315 and 100769759 and 100762500 and 100773930 and 100754134 and 100754687 and 100752884 and 100755187 and 100756648 and 100774299 and 100772184) or (100758035 and 100756094 and 100768315 and 100765359 and 100769759 and 100762500 and 100773930 and 100754134 and 100754687 and 100752884 and 100755187 and 100756648 and 100772184) or (100758035 and 100756094 and 100768315 and 100769759 and 100762500 and 100763970 and 100765179 and 100773930 and 100754134 and 100754687 and 100752884 and 100756648 and 100772184) or (100774665 and 100758035 and 100768315 and 100769759 and 100762500 and 100763970 and 100754134 and 100754687 and 100752884 and 100755187 and 100756648 and 100763093 and 100772184) or (100774665 and 100758035 and 100768315 and 100765359 and 100769759 and 100762500 and 100765179 and 100773930 and 100754134 and 100754687 and 100752884 and 100756648 and 100772184) or (100774665 and 100758035 and 100768315 and 100765359 and 100769759 and 100762500 and 100765179 and 100754134 and 100754687 and 100752884 and 100756648 and 100763093 and 100772184) or (100758035 and 100756094 and 100768315 and 100769759 and 100762500 and 100765179 and 100773930 and 100754134 and 100754687 and 100752884 and 100756648 and 100774299 and 100772184) or (100774665 and 100758035 and 100768315 and 100769759 and 100762500 and 100763970 and 100754134 and 100754687 and 100752884 and 100755187 and 100756648 and 100763093 and 100772184) or (100758035 and 100756094 and 100768315 and 100765359 and 100769759 and 100762500 and 100765179 and 100754134 and 100754687 and 100752884 and 100756648 and 100763093 and 100772184) or (100758035 and 100756094 and 100768315 and 100765359 and 100769759 and 100762500 and 100765179 and 100754134 and 100754687 and 100752884 and 100756648 and 100763093 and 100772184) or (100774665 and 100758035 and 100768315 and 100769759 and 100762500 and 100754134 and 100754687 and 100752884 and 100755187 and 100756648 and 100774299 and 100763093 and 100772184) or (100758035 and 100756094 and 100768315 and 100765359 and 100769759 and 100762500 and 100765179 and 100754134 and 100754687 and 100752884 and 100756648 and 100763093 and 100772184) or (100774665 and 100758035 and 100768315 and 100765359 and 100769759 and 100762500 and 100765179 and 100754134 and 100754687 and 100752884 and 100756648 and 100763093 and 100772184) or (100758035 and 100756094 and 100768315 and 100769759 and 100762500 and 100763970 and 100765179 and 100773930 and 100754134 and 100754687 and 100752884 and 100756648 and 100772184) or (100774665 and 100758035 and 100768315 and 100765359 and 100769759 and 100762500 and 100754134 and 100754687 and 100752884 and 100755187 and 100756648 and 100763093 and 100772184) or (100758035 and 100756094 and 100768315 and 100765359 and 100769759 and 100762500 and 100754134 and 100754687 and 100752884 and 100755187 and 100756648 and 100763093 and 100772184) or (100774665 and 100758035 and 100768315 and 100765359 and 100769759 and 100762500 and 100773930 and 100754134 and 100754687 and 100752884 and 100755187 and 100756648 and 100772184) or (100774665 and 100758035 and 100768315 and 100769759 and 100762500 and 100765179 and 100773930 and 100754134 and 100754687 and 100752884 and 100756648 and 100774299 and 100772184) or (100758035 and 100756094 and 100768315 and 100769759 and 100762500 and 100763970 and 100765179 and 100773930 and 100754134 and 100754687 and 100752884 and 100756648 and 100772184) or (100774665 and 100758035 and 100768315 and 100765359 and 100769759 and 100762500 and 100754134 and 100754687 and 100752884 and 100755187 and 100756648 and 100763093 and 100772184) or (100774665 and 100758035 and 100768315 and 100769759 and 100762500 and 100765179 and 100773930 and 100754134 and 100754687 and 100752884 and 100756648 and 100774299 and 100772184) or (100774665 and 100758035 and 100768315 and 100769759 and 100762500 and 100763970 and 100765179 and 100754134 and 100754687 and 100752884 and 100756648 and 100763093 and 100772184) or (100758035 and 100756094 and 100768315 and 100769759 and 100762500 and 100765179 and 100773930 and 100754134 and 100754687 and 100752884 and 100756648 and 100774299 and 100772184) or (100758035 and 100756094 and 100768315 and 100769759 and 100762500 and 100773930 and 100754134 and 100754687 and 100752884 and 100755187 and 100756648 and 100774299 and 100772184) or (100758035 and 100756094 and 100768315 and 100765359 and 100769759 and 100762500 and 100754134 and 100754687 and 100752884 and 100755187 and 100756648 and 100763093 and 100772184) or (100758035 and 100756094 and 100768315 and 100769759 and 100762500 and 100765179 and 100754134 and 100754687 and 100752884 and 100756648 and 100774299 and 100763093 and 100772184) or (100758035 and 100756094 and 100768315 and 100769759 and 100762500 and 100763970 and 100754134 and 100754687 and 100752884 and 100755187 and 100756648 and 100763093 and 100772184) or (100774665 and 100758035 and 100768315 and 100765359 and 100769759 and 100762500 and 100773930 and 100754134 and 100754687 and 100752884 and 100755187 and 100756648 and 100772184) or (100758035 and 100756094 and 100768315 and 100769759 and 100762500 and 100763970 and 100765179 and 100773930 and 100754134 and 100754687 and 100752884 and 100756648 and 100772184) or (100758035 and 100756094 and 100768315 and 100769759 and 100762500 and 100763970 and 100765179 and 100754134 and 100754687 and 100752884 and 100756648 and 100763093 and 100772184) or (100758035 and 100756094 and 100768315 and 100769759 and 100762500 and 100763970 and 100765179 and 100773930 and 100754134 and 100754687 and 100752884 and 100756648 and 100772184) or (100774665 and 100758035 and 100768315 and 100769759 and 100762500 and 100763970 and 100765179 and 100773930 and 100754134 and 100754687 and 100752884 and 100756648 and 100772184) or (100758035 and 100756094 and 100768315 and 100765359 and 100769759 and 100762500 and 100765179 and 100773930 and 100754134 and 100754687 and 100752884 and 100756648 and 100772184) or (100758035 and 100756094 and 100768315 and 100769759 and 100762500 and 100763970 and 100754134 and 100754687 and 100752884 and 100755187 and 100756648 and 100763093 and 100772184) or (100758035 and 100756094 and 100768315 and 100769759 and 100762500 and 100773930 and 100754134 and 100754687 and 100752884 and 100755187 and 100756648 and 100774299 and 100772184) or (100774665 and 100758035 and 100768315 and 100769759 and 100762500 and 100763970 and 100773930 and 100754134 and 100754687 and 100752884 and 100755187 and 100756648 and 100772184) or (100758035 and 100756094 and 100768315 and 100769759 and 100762500 and 100754134 and 100754687 and 100752884 and 100755187 and 100756648 and 100774299 and 100763093 and 100772184) or (100758035 and 100756094 and 100768315 and 100769759 and 100762500 and 100763970 and 100765179 and 100773930 and 100754134 and 100754687 and 100752884 and 100756648 and 100772184) or (100758035 and 100756094 and 100768315 and 100769759 and 100762500 and 100763970 and 100765179 and 100754134 and 100754687 and 100752884 and 100756648 and 100763093 and 100772184) or (100758035 and 100756094 and 100768315 and 100769759 and 100762500 and 100763970 and 100773930 and 100754134 and 100754687 and 100752884 and 100755187 and 100756648 and 100772184) or (100774665 and 100758035 and 100768315 and 100765359 and 100769759 and 100762500 and 100754134 and 100754687 and 100752884 and 100755187 and 100756648 and 100763093 and 100772184) or (100758035 and 100756094 and 100768315 and 100769759 and 100762500 and 100763970 and 100773930 and 100754134 and 100754687 and 100752884 and 100755187 and 100756648 and 100772184) or (100774665 and 100768315 and 100769759 and 100762500 and 100762360 and 100754134 and 100754687 and 100752884 and 100755187 and 100756648 and 100774299 and 100763093 and 100772184) or (100756094 and 100768315 and 100769759 and 100762500 and 100763970 and 100765179 and 100762360 and 100754134 and 100754687 and 100752884 and 100756648 and 100763093 and 100772184) or (100774665 and 100768315 and 100765359 and 100769759 and 100762500 and 100765179 and 100773930 and 100762360 and 100754134 and 100754687 and 100752884 and 100756648 and 100772184) or (100774665 and 100768315 and 100765359 and 100769759 and 100762500 and 100765179 and 100762360 and 100754134 and 100754687 and 100752884 and 100756648 and 100763093 and 100772184) or (100774665 and 100768315 and 100765359 and 100769759 and 100762500 and 100773930 and 100762360 and 100754134 and 100754687 and 100752884 and

Subsystem: Transport, Lysosomal